A KEGG organism pathway
Organism: Escherichia coli KO11FL (Prokaryotes > Bacteria > Enterobacteria > Escherichia)
Derived from the reference map by orthology, which does not show that the pathway is active here.

[Reaction sequence 1]
Step 1: D-Fructose 6-phosphate <=> D-Mannose 6-phosphate. D-Mannose 6-phosphate <=> D-Fructose 6-phosphate (R00772, EC 5.3.1.8). Catalysed by mannose-6-phosphate isomerase: manA (KO11_14685).
Step 2: D-Mannose 6-phosphate <=> D-Mannose 1-phosphate (R01818, EC 5.4.2.8). Catalysed by phosphomannomutase: manB (KO11_12645), cpsG (KO11_12570).
Step 3: D-Mannose 1-phosphate => GDP-mannose. GTP + D-Mannose 1-phosphate <=> Diphosphate + GDP-mannose (R00885, EC 2.7.7.13). Catalysed by mannose-1-phosphate guanylyltransferase: cpsB (KO11_12565), manC (KO11_12640).

[Reaction sequence 2]
Step 1: GDP-mannose => GDP-4-dehydro-6-deoxy-D-mannose. GDP-mannose <=> GDP-4-dehydro-6-deoxy-D-mannose + H2O (R00888, EC 4.2.1.47). Catalysed by GDPmannose 4,6-dehydratase: gmd (KO11_12545).
Step 2: GDP-4-dehydro-6-deoxy-D-mannose => GDP-L-fucose. GDP-L-fucose + NADP+ <=> GDP-4-dehydro-6-deoxy-D-mannose + NADPH + H+ (R05692, EC 1.1.1.271). Catalysed by GDP-L-fucose synthase: fcl (KO11_12550).

[Further reactions]
  D-Fructose => D-Fructose 6-phosphate. ATP + D-Fructose <=> ADP + D-Fructose 6-phosphate (R00760, EC 2.7.1.4). Catalysed by fructokinase: cscK (KO11_10950), mak (KO11_21630).
  D-Fructose 6-phosphate => D-Fructose 1,6-bisphosphate. ATP + D-Fructose 6-phosphate <=> ADP + D-Fructose 1,6-bisphosphate (R00756, EC 2.7.1.11). Catalysed by 6-phosphofructokinase 1: pfkA (KO11_02775); 6-phosphofructokinase 2: pfkB (KO11_14125).
  D-Fructose 1,6-bisphosphate => D-Fructose 6-phosphate. D-Fructose 1,6-bisphosphate + H2O <=> D-Fructose 6-phosphate + Orthophosphate (R00762, EC 3.1.3.11). Catalysed by fructose-1,6-bisphosphatase II: glpX (KO11_02730), yggF (KO11_08095); fructose-1,6-bisphosphatase I: fbp (KO11_22795).
  D-Fructose 1,6-bisphosphate <=> D-Glyceraldehyde 3-phosphate. D-Fructose 1,6-bisphosphate <=> Glycerone phosphate + D-Glyceraldehyde 3-phosphate (R01068, EC 4.1.2.13). Catalysed by fructose-bisphosphate aldolase, class II: fbaA (KO11_08145); fructose-bisphosphate aldolase, class I: fbaB (KO11_12135).
  D-Glyceraldehyde 3-phosphate <=> Glycerone phosphate (R01015, EC 5.3.1.1). Catalysed by triosephosphate isomerase (TIM): tpiA (KO11_02760).
  D-Fructose 1-phosphate <=> Glycerone phosphate + D-Glyceraldehyde (R02568, EC 4.1.2.13). Catalysed by fructose-bisphosphate aldolase, class II: fbaA; fructose-bisphosphate aldolase, class I: fbaB.
  D-Fructose 1-phosphate => D-Fructose 1,6-bisphosphate. ATP + D-Fructose 1-phosphate <=> ADP + D-Fructose 1,6-bisphosphate (R13203, EC 2.7.1.56). Catalysed by 1-phosphofructokinase: fruK (KO11_11790).
  D-Fructose => D-Fructose 1-phosphate. Protein N(pi)-phospho-L-histidine + D-Fructose <=> Protein histidine + D-Fructose 1-phosphate (R03232, EC 2.7.1.202). Catalysed by fructose PTS system EIIBC or EIIC component: fruA (KO11_11795).
  D-Mannose => D-Mannose 6-phosphate. Protein N(pi)-phospho-L-histidine + D-Mannose <=> Protein histidine + D-Mannose 6-phosphate (R02630, EC 2.7.1.191). Catalysed by mannose PTS system EIIAB component: manX (KO11_13630); mannose PTS system EIIC component: manY (KO11_13625); mannose PTS system EIID component: manZ (KO11_13620).
  2-(alpha-D-Mannosyl)-3-phosphoglycerate => 2-O-(alpha-D-Mannosyl)-D-glycerate. 2-(alpha-D-Mannosyl)-3-phosphoglycerate + H2O <=> 2-O-(alpha-D-Mannosyl)-D-glycerate + Orthophosphate (R05790, EC 3.1.3.70). Catalysed by mannosyl-3-phosphoglycerate phosphatase: yedP (KO11_12940).
  L-Rhamnose <=> L-Rhamnulose (R02437, EC 5.3.1.14). Catalysed by L-rhamnose isomerase: rhaA (KO11_03065).
  L-Rhamnulose => L-Rhamnulose 1-phosphate. ATP + L-Rhamnulose <=> ADP + L-Rhamnulose 1-phosphate (R03014, EC 2.7.1.5). Catalysed by rhamnulokinase: rhaB (KO11_03060).
  L-Rhamnulose 1-phosphate => (S)-Lactaldehyde + Glycerone phosphate. L-Rhamnulose 1-phosphate <=> Glycerone phosphate + (S)-Lactaldehyde (R02263, EC 4.1.2.19). Catalysed by rhamnulose-1-phosphate aldolase: rhaD (KO11_03070).
  2-Dehydro-3-deoxy-L-rhamnonate => (S)-Lactaldehyde. 2-Dehydro-3-deoxy-L-rhamnonate <=> (S)-Lactaldehyde + Pyruvate (R02261, EC 4.1.2.53). Catalysed by 2-dehydro-3-deoxy-L-rhamnonate aldolase: rhmA (KO11_11445).
  D-Sorbitol <=> D-Fructose. D-Sorbitol + NAD+ <=> D-Fructose + NADH + H+ (R00875, EC 1.1.1.14). Catalysed by L-iditol 2-dehydrogenase: ydjJ (KO11_13860).
  alpha-D-Glucose <=> D-Fructose (R00878, EC 5.3.1.5). Catalysed by xylose isomerase: xylA (KO11_04895).
  D-Sorbitol => Sorbitol 6-phosphate. Protein N(pi)-phospho-L-histidine + D-Sorbitol <=> Protein histidine + Sorbitol 6-phosphate (R05820, EC 2.7.1.198). Catalysed by glucitol/sorbitol PTS system EIIA component: srlB (KO11_09500); glucitol/sorbitol PTS system EIIB component: srlE (KO11_09505); glucitol/sorbitol PTS system EIIC component: srlA (KO11_09510).
  Sorbitol 6-phosphate <=> Sorbose 1-phosphate. Sorbitol 6-phosphate + NADP+ <=> Sorbose 1-phosphate + NADPH + H+ (R03234, EC 1.1.1.-). Catalysed by L-sorbose 1-phosphate reductase: yggP (KO11_08090).
  Sorbitol 6-phosphate <=> D-Fructose 6-phosphate. Sorbitol 6-phosphate + NAD+ <=> D-Fructose 6-phosphate + NADH + H+ (R07133, EC 1.1.1.140). Catalysed by sorbitol-6-phosphate 2-dehydrogenase: srlD (KO11_09495).
  L-Fucose <=> L-Fuculose (R03163, EC 5.3.1.25, 5.3.1.3). Catalysed by L-fucose/D-arabinose isomerase: fucI (KO11_08945).
  L-Fuculose => L-Fuculose 1-phosphate. ATP + L-Fuculose <=> ADP + L-Fuculose 1-phosphate (R03241, EC 2.7.1.51). Catalysed by L-fuculokinase: fucK (KO11_08940).
  L-Fuculose 1-phosphate => (S)-Lactaldehyde + Glycerone phosphate. L-Fuculose 1-phosphate <=> Glycerone phosphate + (S)-Lactaldehyde (R02262, EC 4.1.2.17). Catalysed by L-fuculose-phosphate aldolase: fucA (KO11_08955).
  D-Allose => D-Allose 6-phosphate. ATP + D-Allose <=> ADP + D-Allose 6-phosphate (R03576, EC 2.7.1.55). Catalysed by allose kinase: alsK (KO11_01920).
  D-Allose 6-phosphate <=> D-Allulose 6-phosphate (R09030, EC 5.3.1.6). Catalysed by ribose 5-phosphate isomerase B: rpiB (KO11_01885).
  D-Allulose 6-phosphate <=> D-Fructose 6-phosphate (R09031, EC 5.1.3.-). Catalysed by D-allulose-6-phosphate 3-epimerase: alsE (KO11_01915).
  D-Mannitol 1-phosphate <=> D-Fructose 6-phosphate. D-Mannitol 1-phosphate + NAD+ <=> D-Fructose 6-phosphate + NADH + H+ (R00758, EC 1.1.1.17). Catalysed by mannitol-1-phosphate 5-dehydrogenase: mtlD (KO11_04700).
  D-Mannitol 1-phosphate <=> Mannitol. D-Mannitol 1-phosphate + H2O <=> Mannitol + Orthophosphate (R02167, EC 3.1.3.22). Catalysed by mannitol-1-/sugar-/sorbitol-6-phosphatase: yfbT (KO11_11235); mannitol-1-/sugar-/sorbitol-6-/2-deoxyglucose-6-phosphatase: yniC (KO11_14105).
  Mannitol => D-Mannitol 1-phosphate. Protein N(pi)-phospho-L-histidine + Mannitol <=> Protein histidine + D-Mannitol 1-phosphate (R02704, EC 2.7.1.197). Catalysed by mannitol PTS system EIIA component: cmtB (KO11_08080); mannitol PTS system EIICBA or EIICB component: cmtA (KO11_08085), mtlA (KO11_04705).

This pathway is Fructose and mannose metabolism - Escherichia coli KO11FL.
KEGG pathway ekf00051
Class: Metabolism > Carbohydrate metabolism

[Modules complete in this genome]
  GDP-L-Fuc biosynthesis, GDP-Man => GDP-L-Fuc (M01016)
  GDP-Man biosynthesis, Fru-6P => GDP-Man (M01000)
